One subsystem of Escherichia_41 (cgj-tang/MAMBO_MCMC_run), a genome-scale metabolic model of an organism or community that the file does not name: 18 reactions and 5 genes.
The model file names no subsystems; reactions are grouped by the subsystem or pathway that their identifiers have in BiGG, VMH, KEGG or MetaCyc, so a group may be only a fragment of its pathway.

- (S)-3-Hydroxytetradecanoyl-CoA ⇌ H2O + (2E)-Tetradecenoyl-CoA in the cytosol_0. (S)-3-Hydroxytetradecanoyl-CoA hydro-lyase (EC 4.2.1.17, 4.2.1.74), encoded by (kb|g.2945.peg.2450) or (kb|g.2945.peg.1721).
- Acetyl-CoA + Lauroyl-CoA ⇌ CoA + 3-Oxotetradecanoyl-CoA in the cytosol_0. Lauroyl-CoA:acetyl-CoA C-acyltransferase (EC 2.3.1.16), encoded by (kb|g.2945.peg.1860) or (kb|g.2945.peg.2242).
- NAD + (S)-3-Hydroxytetradecanoyl-CoA ⇌ NADH + H+ + 3-Oxotetradecanoyl-CoA in the cytosol_0. (S)-3-Hydroxytetradecanoyl-CoA:NAD+ oxidoreductase (EC 1.1.1.211, 1.1.1.35), encoded by unknown gene and ((kb|g.2945.peg.2450) or (kb|g.2945.peg.1721)).
- NAD + (S)-Hydroxydecanoyl-CoA ⇌ NADH + H+ + 3-Oxodecanoyl-CoA in the cytosol_0. (S)-Hydroxydecanoyl-CoA:NAD+ oxidoreductase (EC 1.1.1.211, 1.1.1.35), encoded by unknown gene and ((kb|g.2945.peg.2450) or (kb|g.2945.peg.1721)).
- Acetyl-CoA + Octanoyl-CoA ⇌ CoA + 3-Oxodecanoyl-CoA in the cytosol_0. Octanoyl-CoA:acetyl-CoA C-acyltransferase (EC 2.3.1.16), encoded by (kb|g.2945.peg.1860) or (kb|g.2945.peg.2242).
- (S)-Hydroxydecanoyl-CoA ⇌ H2O + (2E)-Decenoyl-CoA in the cytosol_0. (S)-Hydroxydecanoyl-CoA hydro-lyase (EC 4.2.1.17, 4.2.1.74), encoded by (kb|g.2945.peg.2450) or (kb|g.2945.peg.1721).
- (S)-3-Hydroxydodecanoyl-CoA ⇌ H2O + (2E)-Dodecenoyl-CoA in the cytosol_0. (S)-3-Hydroxydodecanoyl-CoA hydro-lyase (EC 4.2.1.17, 4.2.1.74), encoded by (kb|g.2945.peg.2450) or (kb|g.2945.peg.1721).
- Acetyl-CoA + Hexanoyl-CoA ⇌ CoA + 3-Oxooctanoyl-CoA in the cytosol_0. Hexanoyl-CoA:acetyl-CoA C-acyltransferase (EC 2.3.1.16), encoded by (kb|g.2945.peg.1860) or (kb|g.2945.peg.2242).
- NAD + (S)-Hydroxyoctanoyl-CoA ⇌ NADH + H+ + 3-Oxooctanoyl-CoA in the cytosol_0. (S)-Hydroxyoctanoyl-CoA:NAD+ oxidoreductase (EC 1.1.1.211, 1.1.1.35), encoded by unknown gene and ((kb|g.2945.peg.2450) or (kb|g.2945.peg.1721)).
- NAD + (S)-3-Hydroxyhexadecanoyl-CoA ⇌ NADH + H+ + 3-Oxopalmitoyl-CoA in the cytosol_0. (S)-3-Hydroxyhexadecanoyl-CoA:NAD+ oxidoreductase (EC 1.1.1.211, 1.1.1.35), encoded by unknown gene and ((kb|g.2945.peg.2450) or (kb|g.2945.peg.1721)).
- Acetyl-CoA + Myristoyl-CoA ⇌ CoA + 3-Oxopalmitoyl-CoA in the cytosol_0. myristoyl-CoA:acetylCoA C-myristoyltransferase (EC 2.3.1.155, 2.3.1.16), encoded by (kb|g.2945.peg.1860) or (kb|g.2945.peg.2242).
- NAD + (S)-3-Hydroxydodecanoyl-CoA ⇌ NADH + H+ + 3-Oxododecanoyl-CoA in the cytosol_0. (S)-3-Hydroxydodecanoyl-CoA:NAD+ oxidoreductase (EC 1.1.1.211, 1.1.1.35), encoded by unknown gene and ((kb|g.2945.peg.2450) or (kb|g.2945.peg.1721)).
- Acetyl-CoA + Decanoyl-CoA ⇌ CoA + 3-Oxododecanoyl-CoA in the cytosol_0. Decanoyl-CoA:acetyl-CoA C-acyltransferase (EC 2.3.1.16), encoded by (kb|g.2945.peg.1860) or (kb|g.2945.peg.2242).
- (S)-Hydroxyhexanoyl-CoA ⇌ H2O + (2E)-Hexenoyl-CoA in the cytosol_0. (S)-Hydroxyhexanoyl-CoA hydro-lyase (EC 4.2.1.-, 4.2.1.17, 4.2.1.74), encoded by (kb|g.2945.peg.2450) or (kb|g.2945.peg.1721).
- Acetyl-CoA + Butyryl-CoA ⇌ CoA + 3-Oxohexanoyl-CoA in the cytosol_0. Acetyl-CoA:acetyl-CoA C-acetyltransferase (EC 2.3.1.16, 2.3.1.9), encoded by ((kb|g.2945.peg.1860) or (kb|g.2945.peg.2242)) or ((kb|g.2945.peg.4850) or (kb|g.2945.peg.1860) or (kb|g.2945.peg.2242)).
- NAD + (S)-Hydroxyhexanoyl-CoA ⇌ NADH + H+ + 3-Oxohexanoyl-CoA in the cytosol_0. (S)-Hydroxyhexanoyl-CoA:NAD+ oxidoreductase (EC 1.1.1.211, 1.1.1.35), encoded by unknown gene and ((kb|g.2945.peg.2450) or (kb|g.2945.peg.1721)).
- (S)-3-Hydroxyhexadecanoyl-CoA ⇌ H2O + (2E)-Hexadecenoyl-CoA in the cytosol_0. (S)-3-Hydroxyhexadecanoyl-CoA hydro-lyase (EC 4.2.1.17, 4.2.1.74), encoded by (kb|g.2945.peg.2450) or (kb|g.2945.peg.1721).
- (S)-Hydroxyoctanoyl-CoA ⇌ H2O + (2E)-Octenoyl-CoA in the cytosol_0. (S)-Hydroxyoctanoyl-CoA hydro-lyase (EC 4.2.1.17, 4.2.1.74), encoded by (kb|g.2945.peg.2450) or (kb|g.2945.peg.1721).

Subsystem: Fatty acid elongation